Valine, leucine and isoleucine biosynthesis in Helicobacter pylori (strain F32)
Subsystem of Path2Models BMID000000142523, a genome-scale metabolic model of Helicobacter pylori (strain F32). It holds 11 reactions and 2 genes.
The model assigns no subsystems; reactions are grouped by the KEGG pathway of their KEGG reaction, so a group may be only a fragment of its pathway. Arrows are two-way because the pipeline did not curate directions.

reaction | equation | compartment | EC | gene rule | PMID
(S)-2-Aceto-2-hydroxybutanoate:NADP+ oxidoreductase (isomerizing) | (S)-2-hydroxy-2-ethyl-3-oxobutanoate <-> (R)-3-hydroxy-3-methyl-2-oxopentanoate | intracellular | 1.1.1.86, 5.4.99.3 | HPF32_0974 | -
(R)-2,3-Dihydroxy-3-methylpentanoate:NADP+ oxidoreductase (isomerizing) | H(+) + (R)-3-hydroxy-3-methyl-2-oxopentanoate + NADPH <-> (2R,3R)-2,3-dihydroxy-3-methylpentanoate + NADP(+) | intracellular | 1.1.1.86 | HPF32_0974 | -
(R)-2,3-Dihydroxy-3-methylbutanoate:NADP+ oxidoreductase (isomerizing) | H(+) + 3-hydroxy-3-methyl-2-oxobutanoate + NADPH <-> NADP(+) + 2,3-dihydroxy-3-methylbutanoate | intracellular | 1.1.1.86 | HPF32_0974 | -
2-Acetolactate methylmutase | 3-hydroxy-3-methyl-2-oxobutanoate <-> 2-acetyllactate | intracellular | 1.1.1.86, 5.4.99.3 | HPF32_0974 | -
L-Valine:pyruvate aminotransferase | 3-methyl-2-oxobutanoate + L-alanine zwitterion <-> L-valine zwitterion + pyruvate | intracellular | 2.6.1.66 | HPF32_1355 | -
L-Valine:2-oxoglutarate aminotransferase | 3-methyl-2-oxobutanoate + L-glutamate <-> L-valine zwitterion + 2-oxoglutarate | intracellular | 2.6.1.42, 2.6.1.6 | HPF32_1355 | -
L-Isoleucine:2-oxoglutarate aminotransferase | 2-oxoglutarate + L-isoleucine zwitterion <-> (S)-3-methyl-2-oxovalerate + L-glutamate | intracellular | 2.6.1.42, 2.6.1.67 | HPF32_1355 | -
L-Isoleucine:NAD+ oxidoreductase(deaminating) | H2O + L-isoleucine zwitterion + NAD(+) <-> H(+) + NADH(2-) + NH4(+) + (S)-3-methyl-2-oxovalerate | intracellular | 1.4.1.9 | HPF32_1355 | -
L-leucine:NAD+ oxidoreductase (deaminating) | H(+) + NADH(2-) + NH4(+) + 4-methyl-2-oxopentanoate <-> L-leucine zwitterion + H2O + NAD(+) | intracellular | 1.4.1.9 | HPF32_1355 | -
L-Leucine:2-oxoglutarate aminotransferase | 4-methyl-2-oxopentanoate + L-glutamate <-> L-leucine zwitterion + 2-oxoglutarate | intracellular | 2.6.1.42, 2.6.1.6, 2.6.1.67 | HPF32_1355 | -
L-Valine:NAD+ oxidoreductase(deaminating) | H(+) + NADH(2-) + NH4(+) + 3-methyl-2-oxobutanoate <-> L-valine zwitterion + H2O + NAD(+) | intracellular | 1.4.1.23, 1.4.1.9 | HPF32_1355 | -